One subsystem of EMBL GEMs Staphylococcus cohnii subsp cohnii 532, a genome-scale metabolic model of Staphylococcus cohnii subsp cohnii 532: 21 reactions and 22 genes.
The model file names no subsystems; reactions are grouped by the subsystem or pathway that their identifiers have in BiGG, VMH, KEGG or MetaCyc, so a group may be only a fragment of its pathway.

reaction | equation | compartment | EC | gene rule | PMID
Phosphoribosylaminoimidazole carboxylase (mutase rxn) | 5-amino-1-(5-phospho-D-ribosyl)imidazole-4-carboxylate <=> 5-phosphoribosyl-5-carboxyaminoimidazole | cytosol | 5.4.99.18 | WP_046206603.1 or WP_080937832.1 | -
Aspartate carbamoyltransferase | L-Aspartate + Carbamoyl phosphate => N-Carbamoyl-L-aspartate + H+ + Phosphate | cytosol | 2.1.3.2 | WP_046208694.1 | -
Dihydroorotase | (S)-Dihydroorotate + H2O <=> N-Carbamoyl-L-aspartate + H+ | cytosol | 3.5.2.3 | WP_046208693.1 | -
Dihydroorotic acid (menaquinone-8) | (S)-Dihydroorotate + Menaquinone 8 => Menaquinol 8 + Orotate | cytosol | - | WP_046206705.1 | -
Orotate phosphoribosyltransferase | Orotidine 5'-phosphate + Diphosphate <=> Orotate + 5-Phospho-alpha-D-ribose 1-diphosphate | cytosol | 2.4.2.10 | WP_046208689.1 | -
Glutamine phosphoribosyldiphosphate amidotransferase | L-Glutamine + H2O + 5-Phospho-alpha-D-ribose 1-diphosphate => L-Glutamate + Diphosphate + 5-Phospho-beta-D-ribosylamine | cytosol | 2.4.2.14 | WP_046207893.1 | -
Phosphoribosylglycinamide synthase | ATP + Glycine + 5-Phospho-beta-D-ribosylamine <=> ADP + N1-(5-Phospho-D-ribosyl)glycinamide + H+ + Phosphate | cytosol | 6.3.4.13 | WP_046207889.1 | -
Phosphoribosylglycinamide formyltransferase | 10-Formyltetrahydrofolate + N1-(5-Phospho-D-ribosyl)glycinamide <=> N2-Formyl-N1-(5-phospho-D-ribosyl)glycinamide + H+ + 5,6,7,8-Tetrahydrofolate | cytosol | 2.1.2.2 | WP_046207891.1 | -
Phosphoribosylformylglycinamidine synthase | ATP + N2-Formyl-N1-(5-phospho-D-ribosyl)glycinamide + L-Glutamine + H2O => ADP + 2-(Formamido)-N1-(5-phospho-D-ribosyl)acetamidine + L-Glutamate + H+ + Phosphate | cytosol | 6.3.5.3 | purS and WP_046207894.1 and WP_046207895.1 | -
Phosphoribosylaminoimidazole synthase | ATP + 2-(Formamido)-N1-(5-phospho-D-ribosyl)acetamidine => ADP + 5-amino-1-(5-phospho-D-ribosyl)imidazole + 2 H+ + Phosphate | cytosol | 6.3.3.1 | WP_046207892.1 | -
Phosphoribosylaminoimidazole carboxylase | 5-amino-1-(5-phospho-D-ribosyl)imidazole + ATP + Bicarbonate => 5-phosphoribosyl-5-carboxyaminoimidazole + ADP + H+ + Phosphate | cytosol | 6.3.4.18 | WP_046206603.1 or WP_046207897.1 | -
Phosphoribosylaminoimidazolecarboxamide formyltransferase | 10-Formyltetrahydrofolate + 5-Amino-1-(5-Phospho-D-ribosyl)imidazole-4-carboxamide <=> 5-Formamido-1-(5-phospho-D-ribosyl)imidazole-4-carboxamide + 5,6,7,8-Tetrahydrofolate | cytosol | 2.1.2.3 | WP_046207890.1 | -
IMP cyclohydrolase | H2O + IMP <=> 5-Formamido-1-(5-phospho-D-ribosyl)imidazole-4-carboxamide | cytosol | 3.5.4.10 | WP_046207890.1 | -
Orotidine-5'-phosphate decarboxylase | H+ + Orotidine 5'-phosphate => CO2 + UMP | cytosol | 4.1.1.23 | WP_046208690.1 | -
Phosphoribosylaminoimidazolesuccinocarboxamide synthase | 5-amino-1-(5-phospho-D-ribosyl)imidazole-4-carboxylate + L-Aspartate + ATP => (S)-2-[5-Amino-1-(5-phospho-D-ribosyl)imidazole-4-carboxamido]succinate + ADP + H+ + Phosphate | cytosol | 6.3.2.6 | WP_046207896.1 | -
Adenylosuccinate lyase | (S)-2-[5-Amino-1-(5-phospho-D-ribosyl)imidazole-4-carboxamido]succinate <=> 5-Amino-1-(5-Phospho-D-ribosyl)imidazole-4-carboxamide + Fumarate | cytosol | 4.3.2.2 | WP_046207973.1 | -
Adenylsuccinate lyase | N6-(1,2-Dicarboxyethyl)-AMP <=> AMP + Fumarate | cytosol | 4.3.2.2 | WP_046207973.1 | -
Adenylosuccinate synthase | L-Aspartate + GTP + IMP => N6-(1,2-Dicarboxyethyl)-AMP + GDP + 2 H+ + Phosphate | cytosol | 6.3.4.4 | WP_046207187.1 | -
GMP reductase | GMP + 2 H+ + NADPH => IMP + NADP+ + Ammonium | cytosol | 1.7.1.7 | WP_046208568.1 | -
IMP dehydrogenase | H2O + IMP + NAD+ => H+ + NADH + Xanthosine 5'-phosphate | cytosol | 1.1.1.205 | WP_046207044.1 | -
GMP synthase | ATP + L-Glutamine + H2O + Xanthosine 5'-phosphate => AMP + L-Glutamate + GMP + 2 H+ + Diphosphate | cytosol | 6.3.5.2 | guaA | -

Subsystem: Purine and Pyrimidine Biosynthesis